Steroid degradation in Mycobacterium tuberculosis CDC1551
Subsystem of Path2Models BMID000000141283, a genome-scale metabolic model of Mycobacterium tuberculosis CDC1551. It holds 9 reactions and 11 genes.
The model assigns no subsystems; reactions are grouped by the KEGG pathway of their KEGG reaction, so a group may be only a fragment of its pathway. Arrows are two-way because the pipeline did not curate directions.

- H(+) + 3-Hydroxy-5,9,17-trioxo-4,5:9,10-disecoandrosta-1(10),2-dien-4-oate ⇌ 3,4-dihydroxy-9,10-secoandrosta-1,3,5(10)-triene-9,17-dione + dioxygen in the intracellular. 3,4-Dihydroxy-9,10-secoandrosta-1,3,5(10)-triene-9,17-dione:oxygen 4,5-oxidoreductase (decyclizing) (EC 1.13.11.25), encoded by MT3673.
- H(+) + H2O + 3,4-dihydroxy-9,10-secoandrosta-1,3,5(10)-triene-9,17-dione + flavin mononucleotide ⇌ FMNH2 + dioxygen + 3-hydroxy-9,10-secoandrosta-1,3,5(10)-triene-9,17-dione in the intracellular. 3-hydroxy-9,10-secoandrosta-1,3,5(10)-triene-9,17-dione,FMNH2:oxygen oxidoreductase (EC 1.14.14.12), encoded by MT3672 or MT3675.
- cholesterol + dioxygen ⇌ hydrogen peroxide + cholest-4-en-3-one in the intracellular. Cholesterol:oxygen oxidoreductase (EC 1.1.3.6), encoded by MT3517.
- H2O + 3-oxocholest-4-en-26-ol + NAD(+) ⇌ H(+) + NADH(2-) + dioxygen + cholest-4-en-3-one in the intracellular. cholest-4-en-3-one,NADH:oxygen oxidoreductase (26-hydroxylating) (EC 1.14.13.141), encoded by MT3649 or MT3619.
- H(+) + NADH(2-) + cholest-4-en-3-one ⇌ cholesterol + NAD(+) in the intracellular. cholesterol:NAD+ 3-oxidoreductase (EC 1.1.1.145, 5.3.3.1), encoded by MT1137.
- H2O + 9alpha-hydroxyandrosta-1,4-diene-3,17-dione + NAD(+) ⇌ H(+) + NADH(2-) + androsta-1,4-diene-3,17-dione + dioxygen in the intracellular. androsta-1,4-diene-3,17-dione,NADH:oxygen oxidoreductase (9alpha-hydroxylating) (EC 1.14.13.142), encoded by MT3676.
- androstenedione + an oxidized electron acceptor ⇌ AH2 + androsta-1,4-diene-3,17-dione in the intracellular. androstenedione:acceptor Delta1-oxidoreductase (EC 1.3.99.4), encoded by MT3641.
- H2O + 3-Hydroxy-5,9,17-trioxo-4,5:9,10-disecoandrosta-1(10),2-dien-4-oate ⇌ H(+) + 2-Hydroxy-cis-hex-2,4-dienoate + 9,17-dioxo-1,2,3,4,10,19-hexanorandrostan-5-oate in the intracellular. 4,5:9,10-diseco-3-hydroxy-5,9,17-trioxoandrosta-1(10),2-diene-4-oate hydrolase ( (2Z,4Z)-2-hydroxyhexa-2,4-dienoate-forming) (EC 3.7.1.17), encoded by MT3674.
- androstenedione ⇌ 5-androstene-3,17-dione in the intracellular. 5-androstene-3,17-dione delta5-delta4-isomerase (EC 5.3.3.1), encoded by MT0785.

Genes: MT3517, MT3649, MT3619, MT3672, MT3675, MT3673, MT3674, MT1137, MT3641, MT3676, MT0785